One subsystem of 45067.5 (emmamglass/PATHGENN), a genome-scale metabolic model of Legionella lansingensis: 19 reactions and 25 genes.
The model file names no subsystems; reactions are grouped by the subsystem or pathway that their identifiers have in BiGG, VMH, KEGG or MetaCyc, so a group may be only a fragment of its pathway.
Identifiers like ipo:Ilyop_2771 are KEGG genes, often of other species, which seem to stand in for this genome's matching genes.

1. (R)-2-hydroxyacid:NAD+ oxidoreductase, EC 1.1.1.272, 1.1.1.337
   NAD + (2R)-3-Sulfolactate <=> NADH + 3-Sulfopyruvate + H+  (cytosol)
   Genes: llg:44548918_00426

2. L-Cysteate:2-oxoglutarate aminotransferase, EC 2.6.1.1
   L-Cysteate + 2-Oxoglutarate <=> L-Glutamate + 3-Sulfopyruvate  (cytosol)
   Genes: llg:44548918_02687

3. 3-Sulfino-L-Alanine:2-Oxoglutarate Aminotransferase, EC 2.6.1.1
   2-Oxoglutarate + 3-Sulfinoalanine <=> 3-Sulfinopyruvate + L-Glutamate  (cytosol)
   Genes: llg:44548918_02687

4. CGT, EC 2.6.1.1, 2.6.1.3
   L-Glutamate + Mercaptopyruvate <=> 2-Oxoglutarate + L-Cysteine  (cytosol)
   Genes: llg:44548918_02687

5. L-Cysteine Hydrogen-Sulfide-Lyase (Deaminating; Pyruvate-Forming), EC 4.1.99.1, 4.4.1.1, 4.4.1.28
   L-Cysteine + H2O => H2S + NH3 + Pyruvate + H+  (cytosol)
   Genes: llg:44548918_00921

6. L-Cystine L-Cysteine-Lyase (Deaminating), EC 4.4.1.1, 4.4.1.8
   L-Cystine + H2O <=> Thiocysteine + NH3 + Pyruvate  (cytosol)
   Genes: llg:44548918_00921

7. 3-Mercaptopyruvate:cyanide sulfurtransferase, EC 2.8.1.2
   Mercaptopyruvate + Sulfite <=> Pyruvate + H2S2O3  (cytosol)
   Genes: ipo:Ilyop_2771 or mara:D0851_11880 or frt:F7308_0110

8. Cysteine Synthase, EC 2.5.1.47, 2.5.1.65
   H2S + O-Acetyl-L-serine => Acetate + L-Cysteine  (cytosol)
   Genes: llg:44548918_02607

9. Cysteine Dioxygenase, EC 1.13.11.20
   O2 + L-Cysteine <=> 3-Sulfinoalanine + H+  (cytosol)
   Genes: msd:MYSTI_00948

10. 1,2-Dihydroxy-5-(Methylthio)Pent-1-En-3-One:Oxygen Oxidoreductase, EC 1.13.11.54
   1,2-dihydroxy-3-keto-5-methylthiopentene + O2 => 4-methylthio 2-oxobutyrate + Formate + 2 H+  (cytosol)
   Genes: bae:BATR1942_04565

11. S-Methyl-5'-Thioadenosine:Phosphate S-Methyl-5-Thio-Alpha-D-Ribosyl-Transferase, EC 2.4.2.28
   methylthioribose-1-phosphate + Adenine => 5-Methylthioadenosine + Phosphate  (cytosol)
   Genes: thef:E1B22_09150

12. Putrescine Aminopropyltransferase, EC 2.5.1.16
   S-Adenosylmethioninamine + Putrescine <=> Spermidine + H+ + 5-Methylthioadenosine  (cytosol)
   Genes: far:ABE41_001745 or kko:Kkor_1763 or llg:44548918_01287

13. S-Adenosylmethioninamine:Spermidine 3-Aminopropyltransferase, EC 2.5.1.16, 2.5.1.22
   Spermine + H+ + 5-Methylthioadenosine <=> Spermidine + S-Adenosylmethioninamine  (cytosol)
   Genes: far:ABE41_001745 or kko:Kkor_1763 or llg:44548918_01287

14. L-Serine hydro-lyase (deaminating), EC 4.3.1.17
   L-Serine <=> Dehydroalanine + H2O  (cytosol)
   Genes: llg:44548918_01729 or llg:44548918_01400

15. DNA (cytosine-5-)-methyltransferase, EC 2.1.1.37
   S-Adenosyl-L-methionine + DNA cytosine <=> S-Adenosyl-homocysteine + DNA 5-methylcytosine + H+  (cytosol)
   Genes: cfc:CFLV_04935 or echg:FY206_05140 or ank:AnaeK_3948

16. ADENOSYLHOMOCYSTEINASE-RXN, EC 3.3.1.1
   H2O + S-Adenosyl-homocysteine <=> Homocysteine + Adenosine  (cytosol)
   Genes: llg:44548918_00561 or llg:44548918_01726

17. 5-Methyltetrahydrofolate:L-homocysteine S-methyltransferase, EC 2.1.1.13
   5-Methyltetrahydrofolate + Homocysteine <=> L-Methionine + Tetrahydrofolate  (cytosol)
   Genes: llg:44548918_00657 or daa:AKL17_2636 or fco:FCOL_03960

18. Methionine Adenosyltransferase, EC 2.5.1.6
   H2O + ATP + L-Methionine => Phosphate + PPi + S-Adenosyl-L-methionine + H+  (cytosol)
   Genes: llg:44548918_00560

19. 5-Methyltetrahydropteroyltriglutamate---Homocysteine S-Methyltransferase, EC 2.1.1.14
   Homocysteine + 5-Methyltetrahydropteroyltri-L-glutamate => L-Methionine + Tetrahydropteroyltri-L-glutamate  (cytosol)
   Genes: gry:D7I44_01340

Genes: llg:44548918_00426, llg:44548918_00921, cfc:CFLV_04935, echg:FY206_05140, ank:AnaeK_3948, llg:44548918_00560, ipo:Ilyop_2771, mara:D0851_11880, frt:F7308_0110, msd:MYSTI_00948, bae:BATR1942_04565, llg:44548918_02687, llg:44548918_00561, llg:44548918_01726, llg:44548918_00657, daa:AKL17_2636, fco:FCOL_03960, thef:E1B22_09150, llg:44548918_01729, llg:44548918_01400, far:ABE41_001745, kko:Kkor_1763, llg:44548918_01287, gry:D7I44_01340, llg:44548918_02607

Subsystem: Cysteine and methionine metabolism